Transport, Inner Membrane in an organism or community that the file does not name
Subsystem of B_fragilis (behzadk/ParaGEM), a genome-scale metabolic model of an organism or community that the file does not name. It holds 99 reactions and 30 genes.
The model file names no subsystems; reactions are grouped by the subsystem or pathway that their identifiers have in BiGG, VMH, KEGG or MetaCyc, so a group may be only a fragment of its pathway.

1. 1,2 diacylglycerol transport via flipping (periplasm to cytoplasm, n-C18:1) (12DGR181tipp)
   1,2-Diacyl-sn-glycerol (dioctadec-11-enoyl, n-C18:1) [periplasm] → 1,2-Diacyl-sn-glycerol (dioctadec-11-enoyl, n-C18:1) [cytosol]

2. 2-Acyl-sn-glycero-3-phosphoethanolamine (n-C12:0) transporter via facilitated diffusion (periplasm) (2AGPE120tipp)
   2-Acyl-sn-glycero-3-phosphoethanolamine (n-C12:0) [periplasm] → 2-Acyl-sn-glycero-3-phosphoethanolamine (n-C12:0) [cytosol]

3. 2-Acyl-sn-glycero-3-phosphoethanolamine (n-C14:0) transporter via facilitated diffusion (periplasm) (2AGPE140tipp)
   2-Acyl-sn-glycero-3-phosphoethanolamine (n-C14:0) [periplasm] → 2-Acyl-sn-glycero-3-phosphoethanolamine (n-C14:0) [cytosol]

4. 2-Acyl-sn-glycero-3-phosphoethanolamine (n-C14:1) transporter via facilitated diffusion (periplasm) (2AGPE141tipp)
   2-Acyl-sn-glycero-3-phosphoethanolamine (n-C14:1) [periplasm] → 2-Acyl-sn-glycero-3-phosphoethanolamine (n-C14:1) [cytosol]

5. 2-Acyl-sn-glycero-3-phosphoglycerol (n-C12:0) transporter via facilitated diffusion (periplasm) (2AGPG120tipp)
   2-Acyl-sn-glycero-3-phosphoglycerol (n-C12:0) [periplasm] → 2-Acyl-sn-glycero-3-phosphoglycerol (n-C12:0) [cytosol]

6. 2-Acyl-sn-glycero-3-phosphoglycerol (n-C14:0) transporter via facilitated diffusion (periplasm) (2AGPG140tipp)
   2-Acyl-sn-glycero-3-phosphoglycerol (n-C14:0) [periplasm] → 2-Acyl-sn-glycero-3-phosphoglycerol (n-C14:0) [cytosol]

7. 2-Acyl-sn-glycero-3-phosphoglycerol (n-C14:1) transporter via facilitated diffusion (periplasm) (2AGPG141tipp)
   2-Acyl-sn-glycero-3-phosphoglycerol (n-C14:1) [periplasm] → 2-Acyl-sn-glycero-3-phosphoglycerol (n-C14:1) [cytosol]

8. 2-Acyl-sn-glycero-3-phosphoglycerol (n-C16:0) transporter via facilitated diffusion (periplasm) (2AGPG160tipp)
   2-Acyl-sn-glycero-3-phosphoglycerol (n-C16:0) [periplasm] → 2-Acyl-sn-glycero-3-phosphoglycerol (n-C16:0) [cytosol]

9. 2-Acyl-sn-glycero-3-phosphoglycerol (n-C16:1) transporter via facilitated diffusion (periplasm) (2AGPG161tipp)
   2-Acyl-sn-glycero-3-phosphoglycerol (n-C16:1) [periplasm] → 2-Acyl-sn-glycero-3-phosphoglycerol (n-C16:1) [cytosol]

10. 2-Acyl-sn-glycero-3-phosphoglycerol (n-C18:0) transporter via facilitated diffusion (periplasm) (2AGPG180tipp)
   2-Acyl-sn-glycero-3-phosphoglycerol (n-C18:0) [periplasm] → 2-Acyl-sn-glycero-3-phosphoglycerol (n-C18:0) [cytosol]

11. 2-Acyl-sn-glycero-3-phosphoglycerol (n-C18:1) transporter via facilitated diffusion (periplasm) (2AGPG181tipp)
   2-Acyl-sn-glycero-3-phosphoglycerol (n-C18:1) [periplasm] → 2-Acyl-sn-glycero-3-phosphoglycerol (n-C18:1) [cytosol]

12. 4 hydroxyphenylacetate transport in via proton symport periplasm (4HOXPACt2pp)
   H+ [periplasm] + 4-Hydroxyphenylacetate [periplasm] → H+ [cytosol] + 4-Hydroxyphenylacetate [cytosol]
   Genes: CAH07414_1

13. Acetate reversible transport via proton symport (periplasm) (ACt2rpp)
   Acetate [periplasm] + H+ [periplasm] ⇌ Acetate [cytosol] + H+ [cytosol]

14. Adenine transport via proton symport (reversible) (periplasm) (ADEt2rpp)
   Adenine [periplasm] + H+ [periplasm] ⇌ Adenine [cytosol] + H+ [cytosol]
   Genes: CAH09075_1

15. Adenosine transport in via proton symport (periplasm) (ADNt2pp)
   Adenosine [periplasm] + H+ [periplasm] ⇌ Adenosine [cytosol] + H+ [cytosol]
   Genes: CAH06686_1

16. D-alanyl-D-alanine (DalaDala) transport via ABC system (periplasm) (ALAALAabcpp)
   ATP [cytosol] + H2O [cytosol] + D-Alanyl-D-alanine [periplasm] → ADP [cytosol] + D-Alanyl-D-alanine [cytosol] + H+ [cytosol] + Phosphate [cytosol]

17. L-asparate transport via proton symport (3 H) (periplasm) (ASPt2_3pp)
   L-Aspartate [periplasm] + 3 H+ [periplasm] → L-Aspartate [cytosol] + 3 H+ [cytosol]
   Genes: CAH09713_1

18. Butyrate transport via proton symport, reversible (periplasm) (BUTt2rpp)
   Butyrate (n-C4:0) [periplasm] + H+ [periplasm] ⇌ Butyrate (n-C4:0) [cytosol] + H+ [cytosol]

19. Cadmium (Cd+2) transport out via proton antiport (periplasm) (CD2t4pp)
   Cadmium [cytosol] + H+ [periplasm] + Potassium [periplasm] → H+ [cytosol] + Potassium [cytosol] + Cadmium [periplasm]
   Genes: CAH09057_1 and CAH09058_1 and CAH09059_1 and CAH10022_1

20. CO2 transporter via diffusion (periplasm) (CO2tpp)
   CO2 [periplasm] ⇌ CO2 [cytosol]
   Genes: none (spontaneous)

21. Cobalt transport out via proton antiporter (periplasm) (COBALTt4pp)
   Co2+ [cytosol] + H+ [periplasm] + Potassium [periplasm] → H+ [cytosol] + Potassium [cytosol] + Co2+ [periplasm]
   Genes: CAH09057_1 and CAH09058_1 and CAH09059_1 and CAH10022_1

22. Cytidine transport in via proton symport (periplasm) (CYTDt2pp)
   Cytidine [periplasm] + H+ [periplasm] ⇌ Cytidine [cytosol] + H+ [cytosol]
   Genes: CAH06686_1

23. Deoxyadenosine transport in via proton symport (periplasm) (DADNt2pp)
   Deoxyadenosine [periplasm] + H+ [periplasm] → Deoxyadenosine [cytosol] + H+ [cytosol]
   Genes: CAH06686_1

24. D-alanine transport in via proton symport (periplasm) (DALAt2pp)
   D-Alanine [periplasm] + H+ [periplasm] → D-Alanine [cytosol] + H+ [cytosol]

25. D-arabinose transport via proton antiport (periplasm) (DARBt3ipp)
   H+ [periplasm] + D Arabinose [cytosol] → H+ [cytosol] + D Arabinose [periplasm]
   Genes: CAH08842_1

26. Deoxycytidine transport in via proton symport (periplasm) (DCYTt2pp)
   Deoxycytidine [periplasm] + H+ [periplasm] → Deoxycytidine [cytosol] + H+ [cytosol]
   Genes: CAH06686_1

27. Deoxyguanosine transport in via proton symport (periplasm) (DGSNt2pp)
   Deoxyguanosine [periplasm] + H+ [periplasm] → Deoxyguanosine [cytosol] + H+ [cytosol]
   Genes: CAH06686_1

28. Deoxyinosine transport in via proton symport (periplasm) (DINSt2pp)
   Deoxyinosine [periplasm] + H+ [periplasm] → Deoxyinosine [cytosol] + H+ [cytosol]
   Genes: CAH06686_1

29. Deoxyuridine transport in via proton symport (periplasm) (DURIt2pp)
   Deoxyuridine [periplasm] + H+ [periplasm] → Deoxyuridine [cytosol] + H+ [cytosol]
   Genes: CAH06686_1

30. Ethanol reversible transport via diffusion (periplasm) (ETOHtrpp)
   Ethanol [periplasm] ⇌ Ethanol [cytosol]
   Genes: none (spontaneous)

31. Fatty-acid--CoA ligase (isovalerate transport via vectoral Co-A coupling) (FACOAL50It2pp)
   ATP [cytosol] + CoA [cytosol] + H+ [periplasm] + 3-Methylbutanoic acid [periplasm] → AMP [cytosol] + H+ [cytosol] + Diphosphate [cytosol] + Isovaleryl-CoA [cytosol]

32. Iron(II) transport out via antiport (periplasm) (FE2t4pp)
   Fe2+ [cytosol] + H+ [periplasm] + Potassium [periplasm] → H+ [cytosol] + Potassium [cytosol] + Fe2+ [periplasm]
   Genes: CAH09057_1 and CAH09058_1 and CAH09059_1 and CAH10022_1

33. Enterochelin transport2 via ABC system periplasm (FEENTER2tpp)
   ATP [cytosol] + Enterochelin [cytosol] + H2O [cytosol] → ADP [cytosol] + H+ [cytosol] + Phosphate [cytosol] + Enterochelin [periplasm]
   Genes: CAH08673_1

34. Formate transport via proton symport (uptake only, periplasm) (FORt2pp)
   Formate [periplasm] + H+ [periplasm] → Formate [cytosol] + H+ [cytosol]

35. L-fucose transport via proton symport (periplasm) (FUCtpp)
   L-Fucose [periplasm] + H+ [periplasm] ⇌ L-Fucose [cytosol] + H+ [cytosol]
   Genes: CAH05992_1

36. Fumarate transport via proton symport (3 H) (periplasm) (FUMt2_3pp)
   Fumarate [periplasm] + 3 H+ [periplasm] → Fumarate [cytosol] + 3 H+ [cytosol]
   Genes: CAH09713_1

37. Succinate:fumarate antiporter (periplasm) (SUCFUMtpp)
   Succinate [cytosol] + Fumarate [periplasm] ⇌ Fumarate [cytosol] + Succinate [periplasm]
   Genes: CAH09713_1

38. Succintate transport via proton symport (3 H) (periplasm) (SUCCt2_3pp)
   3 H+ [periplasm] + Succinate [periplasm] → 3 H+ [cytosol] + Succinate [cytosol]
   Genes: CAH09713_1

39. D-galacturonate transport via proton symport, reversible (periplasm) (GALURt2rpp)
   D-Galacturonate [periplasm] + H+ [periplasm] ⇌ D-Galacturonate [cytosol] + H+ [cytosol]
   Genes: CAH06553_1 or CAH08038_1

40. D-glucose transport in via proton symport (periplasm) (GLCt2pp)
   D-Glucose [periplasm] + H+ [periplasm] → D-Glucose [cytosol] + H+ [cytosol]
   Genes: CAH09992_1

41. D-glucuronate transport via proton symport, reversible (periplasm) (GLCURt2rpp)
   D-Glucuronate [periplasm] + H+ [periplasm] ⇌ D-Glucuronate [cytosol] + H+ [cytosol]
   Genes: CAH06553_1 or CAH08038_1

42. 4-aminobutyrate/glutamate antiport (periplasm) (GLUABUTt7pp)
   4-Aminobutanoate [cytosol] + L-Glutamate [periplasm] ⇌ L-Glutamate [cytosol] + 4-Aminobutanoate [periplasm]
   Genes: CAH06244_1

43. L-glutamate transport via proton symport, reversible (periplasm) (GLUt2rpp)
   L-Glutamate [periplasm] + H+ [periplasm] ⇌ L-Glutamate [cytosol] + H+ [cytosol]

44. Glycerol-3-phosphate : phosphate antiporter (periplasm) (GLYC3Pt6pp)
   Phosphate [cytosol] + Glycerol 3-phosphate [periplasm] → Glycerol 3-phosphate [cytosol] + Phosphate [periplasm]

45. Glycerol transport via channel (periplasm) (GLYCtpp)
   Glycerol [cytosol] ⇌ Glycerol [periplasm]
   Genes: none (spontaneous)

46. Guanosine transport in via proton symport (periplasm) (GSNt2pp)
   Guanosine [periplasm] + H+ [periplasm] → Guanosine [cytosol] + H+ [cytosol]
   Genes: CAH06686_1

47. Guanine transport in via proton symport (periplasm) (GUAt2pp)
   Guanine [periplasm] + H+ [periplasm] → Guanine [cytosol] + H+ [cytosol]
   Genes: CAH09075_1

48. H2O transport via diffusion (periplasm) (H2Otpp)
   H2O [periplasm] ⇌ H2O [cytosol]
   Genes: none (spontaneous)

49. Hydrogen transport diffusion (periplasm) (H2tpp)
   H2 [periplasm] ⇌ H2 [cytosol]
   Genes: none (spontaneous)

50. Hexanoate transport via proton symport, reversible (periplasm) (HEXt2rpp)
   H+ [periplasm] + Hexanoate (n-C6:0) [periplasm] ⇌ H+ [cytosol] + Hexanoate (n-C6:0) [cytosol]

51. Inosine transport in via proton symport (periplasm) (INSt2pp)
   H+ [periplasm] + Inosine [periplasm] ⇌ H+ [cytosol] + Inosine [cytosol]
   Genes: CAH06686_1

52. KDO(2)-lipid IV A transport via ABC system (periplasm) (K2L4Aabcpp)
   ATP [cytosol] + H2O [cytosol] + KDO(2)-lipid IV(A) [cytosol] → ADP [cytosol] + H+ [cytosol] + Phosphate [cytosol] + KDO(2)-lipid IV(A) [periplasm]
   Genes: CAH05965_1 or CAH08674_1

53. Malate transport via proton symport (3 H) (periplasm) (MALt2_3pp)
   3 H+ [periplasm] + L-Malate [periplasm] → 3 H+ [cytosol] + L-Malate [cytosol]
   Genes: CAH09713_1

54. Methanol reversible transport via diffusion (periplasm) (MEOHtrpp)
   Methanol [periplasm] ⇌ Methanol [cytosol]
   Genes: none (spontaneous)

55. L-methionine S-oxide transport via ABC system (periplasm) (METSOX1abcpp)
   ATP [cytosol] + H2O [cytosol] + L-Methionine Sulfoxide [periplasm] → ADP [cytosol] + H+ [cytosol] + L-Methionine Sulfoxide [cytosol] + Phosphate [cytosol]

56. L-methionine R-oxide transport via ABC system (periplasm) (METSOX2abcpp)
   ATP [cytosol] + H2O [cytosol] + L-methionine-R-sulfoxide [periplasm] → ADP [cytosol] + H+ [cytosol] + L-methionine-R-sulfoxide [cytosol] + Phosphate [cytosol]

57. Nickel transport out via antiport (periplasm) (NI2t4pp)
   Nickel [cytosol] + H+ [periplasm] + Potassium [periplasm] → H+ [cytosol] + Potassium [cytosol] + Nickel [periplasm]
   Genes: CAH09057_1 and CAH09058_1 and CAH09059_1 and CAH10022_1

58. Nitrate transport via ABC system (periplasm) (NO3abcpp), EC 3.6.3.26
   ATP [cytosol] + H2O [cytosol] + Nitrate [periplasm] → ADP [cytosol] + H+ [cytosol] + Nitrate [cytosol] + Phosphate [cytosol]

59. Phosphatidate transport via ABC system (n-C16:0, periplasm) (PA160abcpp)
   ATP [cytosol] + H2O [cytosol] + 1,2-dihexadecanoyl-sn-glycerol 3-phosphate [cytosol] → ADP [cytosol] + H+ [cytosol] + Phosphate [cytosol] + 1,2-dihexadecanoyl-sn-glycerol 3-phosphate [periplasm]
   Genes: CAH05965_1 or CAH08674_1

60. Phosphatidate transport via ABC system (n-C16:1, periplasm) (PA161abcpp)
   ATP [cytosol] + H2O [cytosol] + 1,2-dihexadec-9-enoyl-sn-glycerol 3-phosphate [cytosol] → ADP [cytosol] + H+ [cytosol] + Phosphate [cytosol] + 1,2-dihexadec-9-enoyl-sn-glycerol 3-phosphate [periplasm]
   Genes: CAH05965_1 or CAH08674_1

61. Phosphatidate transport via ABC system (n-C18:0, periplasm) (PA180abcpp)
   ATP [cytosol] + H2O [cytosol] + 1,2-dioctadecanoyl-sn-glycerol 3-phosphate [cytosol] → ADP [cytosol] + H+ [cytosol] + Phosphate [cytosol] + 1,2-dioctadecanoyl-sn-glycerol 3-phosphate [periplasm]
   Genes: CAH05965_1 or CAH08674_1

62. Phosphatidate transport via ABC system (n-C18:1, periplasm) (PA181abcpp)
   ATP [cytosol] + H2O [cytosol] + 1,2-dioctadec-11-enoyl-sn-glycerol 3-phosphate [cytosol] → ADP [cytosol] + H+ [cytosol] + Phosphate [cytosol] + 1,2-dioctadec-11-enoyl-sn-glycerol 3-phosphate [periplasm]
   Genes: CAH05965_1 or CAH08674_1

63. Phenylacetic acid transport via sodium symport MSF (PACt3)
   Sodium [periplasm] + Phenylacetic acid [periplasm] ⇌ Sodium [cytosol] + Phenylacetic acid [cytosol]

64. Phosphatidylethanolamine transport via ABC system (n-C12:0, periplasm) (PE120abcpp)
   ATP [cytosol] + H2O [cytosol] + Phosphatidylethanolamine (didodecanoyl, n-C12:0) [cytosol] → ADP [cytosol] + H+ [cytosol] + Phosphate [cytosol] + Phosphatidylethanolamine (didodecanoyl, n-C12:0) [periplasm]
   Genes: CAH05965_1 or CAH08674_1

65. Phosphatidylethanolamine transport via ABC system (n-C14:0, periplasm) (PE140abcpp)
   ATP [cytosol] + H2O [cytosol] + Phosphatidylethanolamine (ditetradecanoyl, n-C14:0) [cytosol] → ADP [cytosol] + H+ [cytosol] + Phosphate [cytosol] + Phosphatidylethanolamine (ditetradecanoyl, n-C14:0) [periplasm]
   Genes: CAH05965_1 or CAH08674_1

66. Phosphatidylethanolamine transport via ABC system (n-C14:1, periplasm) (PE141abcpp)
   ATP [cytosol] + H2O [cytosol] + Phosphatidylethanolamine (ditetradec-7-enoyl, n-C14:1) [cytosol] → ADP [cytosol] + H+ [cytosol] + Phosphate [cytosol] + Phosphatidylethanolamine (ditetradec-7-enoyl, n-C14:1) [periplasm]
   Genes: CAH05965_1 or CAH08674_1

67. Phosphatidylethanolamine transport via ABC system (n-C16:0, periplasm) (PE160abcpp)
   ATP [cytosol] + H2O [cytosol] + Phosphatidylethanolamine (dihexadecanoyl, n-C16:0) [cytosol] → ADP [cytosol] + H+ [cytosol] + Phosphate [cytosol] + Phosphatidylethanolamine (dihexadecanoyl, n-C16:0) [periplasm]
   Genes: CAH05965_1 or CAH08674_1

68. Phosphatidylethanolamine transport via ABC system (n-C16:1, periplasm) (PE161abcpp)
   ATP [cytosol] + H2O [cytosol] + Phosphatidylethanolamine (dihexadec-9enoyl, n-C16:1) [cytosol] → ADP [cytosol] + H+ [cytosol] + Phosphate [cytosol] + Phosphatidylethanolamine (dihexadec-9enoyl, n-C16:1) [periplasm]
   Genes: CAH05965_1 or CAH08674_1

69. Phosphatidylethanolamine transport via ABC system (n-C18:0, periplasm) (PE180abcpp)
   ATP [cytosol] + H2O [cytosol] + Phosphatidylethanolamine (dioctadecanoyl, n-C18:0) [cytosol] → ADP [cytosol] + H+ [cytosol] + Phosphate [cytosol] + Phosphatidylethanolamine (dioctadecanoyl, n-C18:0) [periplasm]
   Genes: CAH05965_1 or CAH08674_1

70. Phosphatidylethanolamine transport via ABC system (n-C18:1, periplasm) (PE181abcpp)
   ATP [cytosol] + H2O [cytosol] + Phosphatidylethanolamine (dioctadec-11-enoyl, n-C18:1) [cytosol] → ADP [cytosol] + H+ [cytosol] + Phosphate [cytosol] + Phosphatidylethanolamine (dioctadec-11-enoyl, n-C18:1) [periplasm]
   Genes: CAH05965_1 or CAH08674_1

71. Phosphatidylglycerol transport via ABC system (n-C12:0, periplasm) (PG120abcpp)
   ATP [cytosol] + H2O [cytosol] + Phosphatidylglycerol (didodecanoyl, n-C12:0) [cytosol] → ADP [cytosol] + H+ [cytosol] + Phosphate [cytosol] + Phosphatidylglycerol (didodecanoyl, n-C12:0) [periplasm]
   Genes: CAH05965_1 or CAH08674_1

72. Phosphatidylglycerol transport via ABC system (n-C14:0, periplasm) (PG140abcpp)
   ATP [cytosol] + H2O [cytosol] + Phosphatidylglycerol (ditetradecanoyl, n-C14:0) [cytosol] → ADP [cytosol] + H+ [cytosol] + Phosphate [cytosol] + Phosphatidylglycerol (ditetradecanoyl, n-C14:0) [periplasm]
   Genes: CAH05965_1 or CAH08674_1

73. Phosphatidylglycerol transport via ABC system (n-C14:1, periplasm) (PG141abcpp)
   ATP [cytosol] + H2O [cytosol] + Phosphatidylglycerol (ditetradec-7-enoyl, n-C14:1) [cytosol] → ADP [cytosol] + H+ [cytosol] + Phosphate [cytosol] + Phosphatidylglycerol (ditetradec-7-enoyl, n-C14:1) [periplasm]
   Genes: CAH05965_1 or CAH08674_1

74. Phosphatidylglycerol transport via ABC system (n-C16:0, periplasm) (PG160abcpp)
   ATP [cytosol] + H2O [cytosol] + Phosphatidylglycerol (dihexadecanoyl, n-C16:0) [cytosol] → ADP [cytosol] + H+ [cytosol] + Phosphate [cytosol] + Phosphatidylglycerol (dihexadecanoyl, n-C16:0) [periplasm]
   Genes: CAH05965_1 or CAH08674_1

75. Phosphatidylglycerol transport via ABC system (n-C16:1, periplasm) (PG161abcpp)
   ATP [cytosol] + H2O [cytosol] + Phosphatidylglycerol (dihexadec-9-enoyl, n-C16:1) [cytosol] → ADP [cytosol] + H+ [cytosol] + Phosphate [cytosol] + Phosphatidylglycerol (dihexadec-9-enoyl, n-C16:1) [periplasm]
   Genes: CAH05965_1 or CAH08674_1

76. Phosphatidylglycerol transport via ABC system (n-C18:0, periplasm) (PG180abcpp)
   ATP [cytosol] + H2O [cytosol] + Phosphatidylglycerol (dioctadecanoyl, n-C18:0) [cytosol] → ADP [cytosol] + H+ [cytosol] + Phosphate [cytosol] + Phosphatidylglycerol (dioctadecanoyl, n-C18:0) [periplasm]
   Genes: CAH05965_1 or CAH08674_1

77. Phosphatidylglycerol transport via ABC system (n-C18:1, periplasm) (PG181abcpp)
   ATP [cytosol] + H2O [cytosol] + Phosphatidylglycerol (dioctadec-11-enoyl, n-C18:1) [cytosol] → ADP [cytosol] + H+ [cytosol] + Phosphate [cytosol] + Phosphatidylglycerol (dioctadec-11-enoyl, n-C18:1) [periplasm]
   Genes: CAH05965_1 or CAH08674_1

78. Phosphatidylglycerophosphate transport via ABC system (n-C18:1, periplasm) (PGP181abcpp)
   ATP [cytosol] + H2O [cytosol] + Phosphatidylglycerophosphate (dioctadec-11-enoyl, n-C18:1) [cytosol] → ADP [cytosol] + H+ [cytosol] + Phosphate [cytosol] + Phosphatidylglycerophosphate (dioctadec-11-enoyl, n-C18:1) [periplasm]
   Genes: CAH05965_1 or CAH08674_1

79. Phosphate transport in via three Na+ symporter (periplasm) (PIt7ipp)
   3 Sodium [periplasm] + Phosphate [periplasm] → 3 Sodium [cytosol] + Phosphate [cytosol]
   Genes: CAH09825_1

80. Inorganic diphosphatase (one proton translocation) (periplasm) (PPA_1pp), EC 3.6.1.1
   H2O [cytosol] + Diphosphate [cytosol] → 2 Phosphate [cytosol] + H+ [periplasm]
   Genes: CAH06011_1

81. Na+/Propionate symporter (periplasm) (PPAt4pp)
   Sodium [periplasm] + Propionate (n-C3:0) [periplasm] → Sodium [cytosol] + Propionate (n-C3:0) [cytosol]

82. L-Prolinylglycine (Pro-Gly) transport via ABC system (periplasm) (PROGLYabcpp)
   ATP [cytosol] + H2O [cytosol] + L-Prolinylglycine [periplasm] → ADP [cytosol] + H+ [cytosol] + Phosphate [cytosol] + L-Prolinylglycine [cytosol]

83. Putrescine transport via ABC system (periplasm) (PTRCabcpp), EC 3.6.3.31
   ATP [cytosol] + H2O [cytosol] + Putrescine [periplasm] → ADP [cytosol] + H+ [cytosol] + Phosphate [cytosol] + Putrescine [cytosol]
   Genes: CAH09596_1

84. Pyridoxal import (PYDXtpp)
   Pyridoxal [periplasm] → Pyridoxal [cytosol]

85. D-ribose transport via ABC system (periplasm) (RIBabcpp), EC 3.6.3.17
   ATP [cytosol] + H2O [cytosol] + D-Ribose [periplasm] → ADP [cytosol] + H+ [cytosol] + Phosphate [cytosol] + D-Ribose [cytosol]
   Genes: CAH08350_1

86. Salmochelin S4 transport via ABC system periplasm (SALCHS4abcpp)
   ATP [cytosol] + H2O [cytosol] + Salmochelin-S4 [cytosol] → ADP [cytosol] + H+ [cytosol] + Phosphate [cytosol] + Salmochelin-S4 [periplasm]
   Genes: CAH08673_1

87. D-tartrate transport via proton symport (3 H) (periplasm) (TARTt2_3pp)
   3 H+ [periplasm] + D-tartrate [periplasm] → 3 H+ [cytosol] + D-tartrate [cytosol]
   Genes: CAH09713_1

88. Thymidine transport in via proton symport (periplasm) (THMDt2pp)
   H+ [periplasm] + Thymidine [periplasm] ⇌ H+ [cytosol] + Thymidine [cytosol]
   Genes: CAH06686_1

89. Urea transport via facilitate diffusion (periplasm) (UREAtpp)
   Urea [periplasm] ⇌ Urea [cytosol]
   Genes: CAH07623_1

90. Uridine transport in via proton symport (periplasm) (URIt2pp)
   H+ [periplasm] + Uridine [periplasm] ⇌ H+ [cytosol] + Uridine [cytosol]
   Genes: CAH06686_1

91. Xanthine transport in via proton symport (periplasm) (XANt2pp)
   H+ [periplasm] + Xanthine [periplasm] → H+ [cytosol] + Xanthine [cytosol]
   Genes: CAH09075_1

92. Xanthine reversible transport (periplasm) (XANtpp)
   Xanthine [periplasm] ⇌ Xanthine [cytosol]

93. Xanthosine transport via proton symport (periplasm) (XTSNt2rpp)
   H+ [periplasm] + Xanthosine [periplasm] ⇌ H+ [cytosol] + Xanthosine [cytosol]
   Genes: CAH06686_1

94. D-xylose transport in via proton symport (periplasm) (XYLt2pp)
   H+ [periplasm] + D-Xylose [periplasm] → H+ [cytosol] + D-Xylose [cytosol]
   Genes: CAH06601_1 or CAH08055_1

95. Zinc transport out via antiport (periplasm) (ZN2t4pp)
   Zinc [cytosol] + H+ [periplasm] + Potassium [periplasm] → H+ [cytosol] + Potassium [cytosol] + Zinc [periplasm]
   Genes: CAH09057_1 and CAH09058_1 and CAH09059_1 and CAH10022_1

96. Glutathione export via ABC system (cytoplasm to periplasm) (GTHRDabc2pp)
   ATP [cytosol] + Reduced glutathione [cytosol] + H2O [cytosol] → ADP [cytosol] + H+ [cytosol] + Phosphate [cytosol] + Reduced glutathione [periplasm]
   Genes: CAH09491_1

97. Reduced glutathione via ABC system (periplasm) (GTHRDabcpp)
   ATP [cytosol] + H2O [cytosol] + Reduced glutathione [periplasm] → ADP [cytosol] + Reduced glutathione [cytosol] + H+ [cytosol] + Phosphate [cytosol]

98. Indole transport via proton symport, irreversible (periplasm) (INDOLEt2pp)
   H+ [cytosol] + Indole [cytosol] → H+ [periplasm] + Indole [periplasm]
   Genes: CAH05934_1 or CAH08642_1 or (CAH08641_1 and CAH08642_1) or (CAH06262_1 and CAH08177_1 and CAH08642_1) or (CAH06262_1 and CAH08641_1 and CAH08642_1)

99. Indole transport via proton symport, reversible (periplasm) (INDOLEt2rpp)
   H+ [periplasm] + Indole [periplasm] ⇌ H+ [cytosol] + Indole [cytosol]

Genes: CAH07414_1, CAH09075_1, CAH06686_1, CAH09713_1, CAH09057_1, CAH09058_1, CAH09059_1, CAH10022_1, CAH08842_1, CAH08673_1, CAH05992_1, CAH06553_1, CAH08038_1, CAH09992_1, CAH06244_1, CAH09491_1, CAH05934_1, CAH08642_1, CAH08641_1, CAH06262_1, CAH08177_1, CAH05965_1, CAH08674_1, CAH09825_1, CAH06011_1, CAH09596_1, CAH08350_1, CAH07623_1, CAH06601_1, CAH08055_1